De Novo Triacylglycerol Biosynthesis TG(18:2(9Z,12Z)/18:3(9Z,12Z,15Z)/22:5(7Z,10Z,13Z,16Z,19Z)) (SMP0075436, PW076452)

Organism: Bos taurus
Category: Metabolic

Summary:
A triglyceride (TG, triacylglycerol, TAG, or triacylglyceride) is an ester derived from glycerol and three fatty acids. Triglycerides are the main constituents of body fat in humans and other animals, as well as vegetable fat. They are also present in the blood to enable the bidirectional transference of adipose fat and blood glucose from the liver, and are a major component of human skin oils (Wikipedia). De novo biosynthesis of triglycerides is also known as the phosphatidic acid pathway, and it is mainly associated with the liver and adipose tissue. All membrane-localized enzymes are coloured dark green in the image. First, dihydroxyacetone phosphate (or glycerone phosphate) from glycolysis is used by the cytosolic enzyme glycerol-3-phosphate dehydrogenase [NAD(+)] to synthesize sn-glycerol 3-phosphate. Second, the mitochondrial outer membrane enzyme glycerol-3-phosphate acyltransferase esterifies an acyl-group to the sn-1 position of sn-glycerol 3-phosphate to form 1-acyl-sn-glycerol 3-phosphate (lysophosphatidic acid or LPA). The next three steps are localized to the endoplasmic reticulum membrane. The enzyme 1-acyl-sn-glycerol-3-phosphate acyltransferase converts LPA into phosphatidic acid (1,2-diacyl-sn-glycerol 3-phosphate) by esterifying an acyl-group to the sn-2 position of the glycerol backbone. Next, magnesium-dependent phosphatidate phosphatase catalyzes the conversion of phosphatidic acid into diacylglycerol. Last, the enzyme diacylglycerol O-acyltransferase synthesizes triacylglycerol from diacylglycerol and a fatty acyl-CoA.

Steps:
1. NADH + Dihydroxyacetone phosphate + Hydrogen Ion => NAD + Glycerol 3-phosphate; catalyst: Glycerol-3-phosphate dehydrogenase [NAD(+)], cytoplasmic (GPD1)
2. Linoleoyl-CoA + Glycerol 3-phosphate => Coenzyme A + LPA(18:2(9Z,12Z)/0:0); catalyst: Dihydroxyacetone phosphate acyltransferase (GNPAT)
3. Transport: LPA(18:2(9Z,12Z)/0:0) [Mitochondrial Outer Membrane] => LPA(18:2(9Z,12Z)/0:0) [Endoplasmic Reticulum Membrane]
4. alpha-Linolenoyl-CoA + LPA(18:2(9Z,12Z)/0:0) => Coenzyme A + PA(18:2(9Z,12Z)/18:3(9Z,12Z,15Z)); catalyst: 1-acyl-sn-glycerol-3-phosphate acyltransferase alpha (AGPAT1)
5. PA(18:2(9Z,12Z)/18:3(9Z,12Z,15Z)) + Water => DG(18:2(9Z,12Z)/18:3(9Z,12Z,15Z)/0:0) + Phosphate; catalyst: Lipin 1 (LPIN1)
6. Clupanodonoyl-CoA + DG(18:2(9Z,12Z)/18:3(9Z,12Z,15Z)/0:0) => Coenzyme A + TG(18:2(9Z,12Z)/18:3(9Z,12Z,15Z)/22:5(7Z,10Z,13Z,16Z,19Z)); catalyst: Diacylglycerol O-acyltransferase 1 (DGAT1)

Linked pathways:
Glycolysis via Dihydroxyacetone phosphate

Proteins:
Glycerol-3-phosphate dehydrogenase [NAD(+)], cytoplasmic (GPD1, Q5EA88); Dihydroxyacetone phosphate acyltransferase (GNPAT, A4IF87); Lipin 1 (LPIN1, E1BPE8); Diacylglycerol O-acyltransferase 1 (DGAT1, Q8MK44); 1-acyl-sn-glycerol-3-phosphate acyltransferase alpha (AGPAT1, Q95JH2)

Metabolites:
Clupanodonoyl-CoA; Coenzyme A; DG(18:2(9Z,12Z)/18:3(9Z,12Z,15Z)/0:0); Dihydroxyacetone phosphate; Glycerol 3-phosphate; Hydrogen Ion; LPA(18:2(9Z,12Z)/0:0); Linoleoyl-CoA; NAD; NADH; PA(18:2(9Z,12Z)/18:3(9Z,12Z,15Z)); Phosphate; TG(18:2(9Z,12Z)/18:3(9Z,12Z,15Z)/22:5(7Z,10Z,13Z,16Z,19Z)); Water; alpha-Linolenoyl-CoA